Propanoate metabolism in Pseudomonas putida KT2440
Subsystem of m9-EX_glc_e:7.44Context_Model (extrevaro/e-merlin), a genome-scale metabolic model of Pseudomonas putida KT2440. It holds 3 reactions and 3 genes.
The model file names no subsystems; reactions are grouped by the subsystem or pathway that their identifiers have in BiGG, VMH, KEGG or MetaCyc, so a group may be only a fragment of its pathway.

1. Acetyl-CoA synthase (propionate), EC 6.2.1.17
   ATP C10H12N5O13P3 + Coenzyme A + Propionate (n-C3:0) => AMP C10H12N5O7P + Propanoyl-CoA + Diphosphate  (cytosol)
   Genes: PP_2351

2. (S)-Methylmalonate semialdehyde:NAD+ oxidoreductase (CoA-propanoylating), EC 1.2.1.27
   Coenzyme A + (S)-Methylmalonate semialdehyde + Nicotinamide adenine dinucleotide => CO2 + Nicotinamide adenine dinucleotide - reduced + Propanoyl-CoA  (cytosol)
   Genes: PP_4667

3. Acetoacetyl-CoA:acetate CoA-transferase, EC 6.2.1.16
   Acetoacetate + ATP C10H12N5O13P3 + Coenzyme A => Acetoacetyl-CoA + AMP C10H12N5O7P + Diphosphate  (cytosol)
   Genes: PP_3071

Genes: PP_2351, PP_4667, PP_3071